Alanine and aspartate metabolism in Staphylococcus aureus subsp aureus CIG547
Subsystem of AGORA2 Staphylococcus aureus subsp aureus CIG547, a genome-scale metabolic model of Staphylococcus aureus subsp aureus CIG547, version 2.01. It holds 8 reactions and 9 genes.

1. L-alanine dehydrogenase (ALAD_L), EC 1.4.1.1
   L-alanine + H2O + NAD+ -> H+ + NADH + Ammonium + Pyruvate  (cytosol)
   Genes: 931442.3.2045.peg or 931442.3.2331.peg

2. Alanine Racemase (ALAR), EC 5.1.1.1
   L-alanine <-> D-alanine  (cytosol)
   Genes: 931442.3.2614.peg

3. D-alanine--D-alanine ligase (EC 6.3.2.4) (ALAALA)
   2 D-alanine + ATP -> ADP + D-Alanyl-D-alanine + H+ + phosphate  (cytosol)

4. Argininosuccinate Lyase (ARGSL), EC 4.3.2.1
   N(omega)-(L-Arginino)succinate <-> L-arginine + Fumarate  (cytosol)
   Genes: 931442.3.1564_26.peg or 931442.3.2530_25.peg

5. Argininosuccinate Synthase (ARGSS), EC 6.3.4.5
   L-aspartate + ATP + L-citrulline -> AMP + N(omega)-(L-Arginino)succinate + H+ + Diphosphate  (cytosol)
   Genes: 931442.3.1565_23.peg

6. Asparagine Synthase (Glutamine-Hydrolysing) (ASNS1), EC 6.3.5.4
   L-aspartate + ATP + L-glutamine + H2O -> AMP + L-asparagine + L-glutamate + H+ + Diphosphate  (cytosol)

7. L-Asparagine Amidohydrolase / Cyanoamino Acid Metabolism / Nitrogen Metabolism Ec:3.5.1.1 Ec:3.5.1.38 (r0127)
   L-asparagine + H2O -> L-aspartate + Ammonium  (cytosol)
   Genes: 931442.3.2084_15.peg

8. Aspartate Transaminase (ASPTA), EC 2.6.1.1
   2-Oxoglutarate + L-aspartate <-> L-glutamate + Oxaloacetate  (cytosol)
   Genes: 931442.3.2559.peg or 931442.3.708.peg